D-Glutamine and D-glutamate metabolism in Chondromyces crocatus
Subsystem of KBase model GCF_001189295.1, a genome-scale metabolic model of Chondromyces crocatus. It holds 3 reactions and 3 genes.
The model file names no subsystems; reactions are grouped by the subsystem or pathway that their identifiers have in BiGG, VMH, KEGG or MetaCyc, so a group may be only a fragment of its pathway.

1. UDP-N-acetylmuramate:L-alanine ligase (ADP-forming) (rxn02286_c0), EC 6.3.2.8
   ATP + L-Alanine + UDP-MurNAc -> ADP + Phosphate + H+ + UDP-N-acetylmuramoyl-L-alanine  (cytosol)
   Genes: CMC5_RS32060

2. UDP-N-acetylmuramoyl-L-alanine:D-glutamate ligase(ADP-forming) (rxn02008_c0), EC 6.3.2.9
   ATP + D-Glutamate + UDP-N-acetylmuramoyl-L-alanine -> ADP + Phosphate + H+ + UDP-N-acetylmuramoyl-L-alanyl-D-glutamate  (cytosol)
   Genes: CMC5_RS32075

3. glutamate racemase (rxn00193_c0), EC 5.1.1.3
   L-Glutamate <-> D-Glutamate  (cytosol)
   Genes: CMC5_RS15040

Genes: CMC5_RS32060, CMC5_RS32075, CMC5_RS15040